# Microbial metabolism in diverse environments - Oligella urethralis (part 1 of 2)
KEGG pathway our01120
Organism: Oligella urethralis (Prokaryotes > Bacteria > Betaproteobacteria > Oligella)
The steps and any description are KEGG's general ones. This genome's genes are matched to them by orthology.
Class: Pathway map

Benzoate degradation, benzoate => catechol / methylbenzoate => methylcatechol (module M00551, complete in this genome):
1. Benzoate <=> (1R,6S)-1,6-Dihydroxycyclohexa-2,4-diene-1-carboxylate. Benzoate + NADH + H+ + Oxygen <=> (1R,6S)-1,6-Dihydroxycyclohexa-2,4-diene-1-carboxylate + NAD+ (R05621, EC 1.14.12.10). Catalysed by benzoate/toluate 1,2-dioxygenase subunit alpha: CEQ07_11080; benzoate/toluate 1,2-dioxygenase subunit beta: benB (CEQ07_11085); benzoate/toluate 1,2-dioxygenase reductase component: CEQ07_11090.
2. (1R,6S)-1,6-Dihydroxycyclohexa-2,4-diene-1-carboxylate <=> Catechol. (1R,6S)-1,6-Dihydroxycyclohexa-2,4-diene-1-carboxylate + NAD+ <=> Catechol + NADH + CO2 + H+ (R00813, EC 1.3.1.25). Catalysed by dihydroxycyclohexadiene carboxylate dehydrogenase: CEQ07_11095.
3. New starting compound: Toluate <=> cis-1,2-Dihydroxy-4-methylcyclohexa-3,5-diene-1-carboxylate. Toluate + Oxygen + NADH + H+ <=> cis-1,2-Dihydroxy-4-methylcyclohexa-3,5-diene-1-carboxylate + NAD+ (R05290, EC 1.14.12.-). Catalysed by benzoate/toluate 1,2-dioxygenase subunit alpha: CEQ07_11080; benzoate/toluate 1,2-dioxygenase subunit beta: benB; benzoate/toluate 1,2-dioxygenase reductase component: CEQ07_11090.
4. cis-1,2-Dihydroxy-4-methylcyclohexa-3,5-diene-1-carboxylate <=> 4-Methylcatechol. cis-1,2-Dihydroxy-4-methylcyclohexa-3,5-diene-1-carboxylate + NAD+ <=> 4-Methylcatechol + CO2 + NADH + H+ (R05292, EC 1.3.1.67). Catalysed by dihydroxycyclohexadiene carboxylate dehydrogenase: CEQ07_11095.
5. New starting compound: o-Toluate <=> 1,2-Dihydroxy-6-methylcyclohexa-3,5-dienecarboxylate. o-Toluate + Oxygen + NADH + H+ <=> 1,2-Dihydroxy-6-methylcyclohexa-3,5-dienecarboxylate + NAD+ (R05428, EC 1.14.12.-). Catalysed by benzoate/toluate 1,2-dioxygenase subunit alpha: CEQ07_11080; benzoate/toluate 1,2-dioxygenase subunit beta: benB; benzoate/toluate 1,2-dioxygenase reductase component: CEQ07_11090.
6. 1,2-Dihydroxy-6-methylcyclohexa-3,5-dienecarboxylate <=> 2,3-Dihydroxytoluene. 1,2-Dihydroxy-6-methylcyclohexa-3,5-dienecarboxylate + NAD+ <=> 2,3-Dihydroxytoluene + NADH + CO2 + H+ (R05314, EC 1.3.1.68). Catalysed by dihydroxycyclohexadiene carboxylate dehydrogenase: CEQ07_11095.
7. New starting compound: m-Methylbenzoate <=> 1,6-Dihydroxy-5-methylcyclohexa-2,4-dienecarboxylate. m-Methylbenzoate + NADH + Oxygen + H+ <=> 1,6-Dihydroxy-5-methylcyclohexa-2,4-dienecarboxylate + NAD+ (R05665, EC 1.14.12.-). Catalysed by benzoate/toluate 1,2-dioxygenase subunit alpha: CEQ07_11080; benzoate/toluate 1,2-dioxygenase subunit beta: benB; benzoate/toluate 1,2-dioxygenase reductase component: CEQ07_11090.
8. 1,6-Dihydroxy-5-methylcyclohexa-2,4-dienecarboxylate <=> 2,3-Dihydroxytoluene. 1,6-Dihydroxy-5-methylcyclohexa-2,4-dienecarboxylate + NAD+ <=> 2,3-Dihydroxytoluene + CO2 + NADH + H+ (R05309, EC 1.3.1.-). Catalysed by dihydroxycyclohexadiene carboxylate dehydrogenase: CEQ07_11095.

Methylcitrate cycle (module M00982, complete in this genome):
1. Oxaloacetate + Propanoyl-CoA <=> 2-Methylcitrate. 2-Methylcitrate + CoA <=> Propanoyl-CoA + Oxaloacetate + H2O (R00931, EC 2.3.3.5). Catalysed by 2-methylcitrate synthase: CEQ07_04420.
2. 2-Methylcitrate <=> 2-Methyl-trans-aconitate. 2-Methylcitrate <=> 2-Methyl-trans-aconitate + H2O (R11263, EC 4.2.1.117). Catalysed by 2-methylcitrate dehydratase (2-methyl-trans-aconitate forming): CEQ07_10050.
3. 2-Methyl-trans-aconitate <=> (Z)-But-2-ene-1,2,3-tricarboxylate (R11264, EC 5.3.3.-). Catalysed by 2-methylaconitate isomerase: prpF (CEQ07_00540).
4. (Z)-But-2-ene-1,2,3-tricarboxylate <=> (2S,3R)-3-Hydroxybutane-1,2,3-tricarboxylate. (2S,3R)-3-Hydroxybutane-1,2,3-tricarboxylate <=> (Z)-But-2-ene-1,2,3-tricarboxylate + H2O (R04425, EC 4.2.1.99). Catalysed by aconitate hydratase 2 / 2-methylisocitrate dehydratase: acnB (CEQ07_04405); aconitate hydratase A / 2-methylisocitrate dehydratase: acnA (CEQ07_04395).
5. (2S,3R)-3-Hydroxybutane-1,2,3-tricarboxylate <=> Succinate. (2S,3R)-3-Hydroxybutane-1,2,3-tricarboxylate <=> Pyruvate + Succinate (R00409, EC 4.1.3.30). Catalysed by isocitrate/methylisocitrate lyase: CEQ07_07355; methylisocitrate lyase: CEQ07_04425.
6. Succinate <=> Fumarate. Quinone + Succinate <=> Hydroquinone + Fumarate (R02164, EC 1.3.5.1). Catalysed by succinate dehydrogenase flavoprotein subunit: CEQ07_04450; succinate dehydrogenase iron-sulfur subunit: sdhB (CEQ07_04455); succinate dehydrogenase cytochrome b subunit: sdhC (CEQ07_04440); succinate dehydrogenase membrane anchor subunit: sdhD (CEQ07_04445).
7. Fumarate <=> (S)-Malate. (S)-Malate <=> Fumarate + H2O (R01082, EC 4.2.1.2). Catalysed by fumarate hydratase, class I: CEQ07_03090; fumarate hydratase, class II: fumC (CEQ07_02680).
8. (S)-Malate <=> Oxaloacetate. (S)-Malate + NAD+ <=> Oxaloacetate + NADH + H+ (R00342, EC 1.1.1.37). Catalysed by malate dehydrogenase: CEQ07_04430.

Pentose phosphate pathway, non-oxidative phase, fructose-6P => ribose-5P (module M00007, complete in this genome):
1. D-Fructose 6-phosphate + D-Glyceraldehyde 3-phosphate <=> D-Erythrose 4-phosphate + D-Xylulose 5-phosphate (R01067, EC 2.2.1.1). Catalysed by transketolase: tkt (CEQ07_02665), CEQ07_05340, CEQ07_05345.
2. D-Erythrose 4-phosphate + D-Fructose 6-phosphate <=> Sedoheptulose 7-phosphate + D-Glyceraldehyde 3-phosphate. Sedoheptulose 7-phosphate + D-Glyceraldehyde 3-phosphate <=> D-Erythrose 4-phosphate + D-Fructose 6-phosphate (R08575, EC 2.2.1.2). Catalysed by transaldolase: tal (CEQ07_03220).
3. Sedoheptulose 7-phosphate + D-Glyceraldehyde 3-phosphate <=> D-Ribose 5-phosphate + D-Xylulose 5-phosphate (R01641, EC 2.2.1.1). Catalysed by transketolase: tkt, CEQ07_05340, CEQ07_05345.
4. D-Xylulose 5-phosphate <=> D-Ribulose 5-phosphate. D-Ribulose 5-phosphate <=> D-Xylulose 5-phosphate (R01529, EC 5.1.3.1). Catalysed by ribulose-phosphate 3-epimerase: CEQ07_00535.
5. D-Ribulose 5-phosphate <=> D-Ribose 5-phosphate. D-Ribose 5-phosphate <=> D-Ribulose 5-phosphate (R01056, EC 5.3.1.6). Catalysed by ribose 5-phosphate isomerase A: CEQ07_07370.

Catechol ortho-cleavage, catechol => 3-oxoadipate (module M00568, complete in this genome):
1. Catechol <=> cis,cis-Muconate. Catechol + Oxygen <=> cis,cis-Muconate (R00817, EC 1.13.11.1). Catalysed by catechol 1,2-dioxygenase: catA (CEQ07_11075).
2. cis,cis-Muconate <=> (S)-5-Oxo-2,5-dihydrofuran-2-acetate (R06989, EC 5.5.1.1). Catalysed by muconate cycloisomerase: CEQ07_11070.
3. (S)-5-Oxo-2,5-dihydrofuran-2-acetate <=> 2-Oxo-2,3-dihydrofuran-5-acetate (R06990, EC 5.3.3.4). Catalysed by muconolactone D-isomerase: catC (CEQ07_11125).
4. 2-Oxo-2,3-dihydrofuran-5-acetate <=> 3-Oxoadipate. 2-Oxo-2,3-dihydrofuran-5-acetate + H2O <=> 3-Oxoadipate (R02991, EC 3.1.1.24). Catalysed by 3-oxoadipate enol-lactonase: pcaD (CEQ07_11120).

Reductive pentose phosphate cycle (Calvin cycle) (module M00165, partly present):
1. CO2 + D-Ribulose 1,5-bisphosphate <=> 3-Phospho-D-glycerate. Reaction R00024. No gene is listed for this step.
2. 3-Phospho-D-glycerate <=> 3-Phospho-D-glyceroyl phosphate. ATP + 3-Phospho-D-glycerate <=> ADP + 3-Phospho-D-glyceroyl phosphate (R01512, EC 2.7.2.3). Catalysed by phosphoglycerate kinase: pgk (CEQ07_02675).
3. 3-Phospho-D-glyceroyl phosphate <=> D-Glyceraldehyde 3-phosphate. D-Glyceraldehyde 3-phosphate + Orthophosphate + NAD+ <=> 3-Phospho-D-glyceroyl phosphate + NADH + H+ (R01061, EC 1.2.1.12). Catalysed by glyceraldehyde 3-phosphate dehydrogenase (phosphorylating): gap (CEQ07_02670).
4. D-Glyceraldehyde 3-phosphate <=> Glycerone phosphate (R01015, EC 5.3.1.1). Catalysed by triosephosphate isomerase (TIM): CEQ07_03710.
5. D-Glyceraldehyde 3-phosphate + Glycerone phosphate <=> D-Fructose 1,6-bisphosphate. D-Fructose 1,6-bisphosphate <=> Glycerone phosphate + D-Glyceraldehyde 3-phosphate (R01068, EC 4.1.2.13). Catalysed by fructose-bisphosphate aldolase, class II: CEQ07_09045.
6. D-Fructose 1,6-bisphosphate <=> D-Fructose 6-phosphate. D-Fructose 1,6-bisphosphate + H2O <=> D-Fructose 6-phosphate + Orthophosphate (R00762, EC 3.1.3.11). Catalysed by fructose-1,6-bisphosphatase I: CEQ07_03415.
7. D-Fructose 6-phosphate + D-Glyceraldehyde 3-phosphate <=> D-Erythrose 4-phosphate + D-Xylulose 5-phosphate. Reaction R01067 (tkt, CEQ07_05340, CEQ07_05345), as in step 1 of module M00007.
8. D-Erythrose 4-phosphate + Glycerone phosphate <=> Sedoheptulose 1,7-bisphosphate. Sedoheptulose 1,7-bisphosphate <=> Glycerone phosphate + D-Erythrose 4-phosphate (R01829, EC 4.1.2.13). Catalysed by fructose-bisphosphate aldolase, class II: CEQ07_09045.
9. From the product of step 7: D-Erythrose 4-phosphate + D-Fructose 6-phosphate <=> Sedoheptulose 7-phosphate + D-Glyceraldehyde 3-phosphate. Reaction R08575 (tal), as in step 2 of module M00007.
10. From the product of step 8: Sedoheptulose 1,7-bisphosphate <=> Sedoheptulose 7-phosphate. Reaction R01845. No gene is listed for this step.
11. Sedoheptulose 7-phosphate + D-Glyceraldehyde 3-phosphate <=> D-Ribose 5-phosphate + D-Xylulose 5-phosphate. Reaction R01641 (tkt, CEQ07_05340, CEQ07_05345), as in step 3 of module M00007.
12. D-Ribose 5-phosphate <=> D-Ribulose 5-phosphate. Reaction R01056 (CEQ07_07370), as in step 5 of module M00007.
13. From the product of step 11: D-Xylulose 5-phosphate <=> D-Ribulose 5-phosphate. Reaction R01529 (CEQ07_00535), as in step 4 of module M00007.
14. D-Ribulose 5-phosphate <=> D-Ribulose 1,5-bisphosphate. Reaction R01523. No gene is listed for this step.

Reductive citrate cycle (Arnon-Buchanan cycle) (module M00173, partly present):
1. Acetyl-CoA <=> Pyruvate. Reaction R01196 or R10866. No gene is listed for this step.
2. Pyruvate <=> Phosphoenolpyruvate. ATP + Pyruvate + H2O <=> AMP + Phosphoenolpyruvate + Orthophosphate (R00199, EC 2.7.9.2). Catalysed by pyruvate, water dikinase: CEQ07_05865.
3. Phosphoenolpyruvate <=> Oxaloacetate. Orthophosphate + Oxaloacetate <=> H2O + Phosphoenolpyruvate + CO2 (R00345, EC 4.1.1.31). Catalysed by phosphoenolpyruvate carboxylase: CEQ07_00930.
4. Oxaloacetate <=> (S)-Malate. Reaction R00342 (CEQ07_04430), as in step 8 of module M00982.
5. (S)-Malate <=> Fumarate. Reaction R01082 (CEQ07_03090, fumC), as in step 7 of module M00982.
6. Fumarate <=> Succinate. Reaction R02164 (CEQ07_04450, sdhB, sdhC, sdhD), as in step 6 of module M00982.
7. Succinate <=> Succinyl-CoA. ATP + Succinate + CoA <=> ADP + Orthophosphate + Succinyl-CoA (R00405, EC 6.2.1.5). Catalysed by succinyl-CoA synthetase alpha subunit: CEQ07_06220; succinyl-CoA synthetase beta subunit: CEQ07_06225.
8. Succinyl-CoA <=> 2-Oxoglutarate. Reaction R01197. No gene is listed for this step.
9. 2-Oxoglutarate <=> Isocitrate. Isocitrate + NADP+ <=> 2-Oxoglutarate + CO2 + NADPH + H+ (R00267, EC 1.1.1.42). Catalysed by isocitrate dehydrogenase: CEQ07_09315.
10. Isocitrate <=> cis-Aconitate. Isocitrate <=> cis-Aconitate + H2O (R01900, EC 4.2.1.3). Catalysed by aconitate hydratase: acnA; aconitate hydratase 2 / 2-methylisocitrate dehydratase: acnB.
11. cis-Aconitate <=> Citrate. Citrate <=> cis-Aconitate + H2O (R01325, EC 4.2.1.3). Catalysed by aconitate hydratase: acnA; aconitate hydratase 2 / 2-methylisocitrate dehydratase: acnB.
12. Citrate <=> (3S)-Citryl-CoA. Reaction R01322. No gene is listed for this step.
13. (3S)-Citryl-CoA <=> Oxaloacetate + Acetyl-CoA. Reaction R00354. No gene is listed for this step.

Pentose phosphate pathway (Pentose phosphate cycle) (module M00004, partly present):
1. beta-D-Glucose 6-phosphate <=> D-Glucono-1,5-lactone 6-phosphate. Reaction R02736 or R10907. No gene is listed for this step.
2. D-Glucono-1,5-lactone 6-phosphate <=> 6-Phospho-D-gluconate. Reaction R02035. No gene is listed for this step.
3. 6-Phospho-D-gluconate <=> D-Ribulose 5-phosphate. Reaction R01528 or R10221. No gene is listed for this step.
4. D-Ribulose 5-phosphate <=> D-Xylulose 5-phosphate. Reaction R01529 (CEQ07_00535), as in step 4 of module M00007.
5. From the product of step 3: D-Ribulose 5-phosphate <=> D-Ribose 5-phosphate. Reaction R01056 (CEQ07_07370), as in step 5 of module M00007.
6. D-Ribose 5-phosphate + D-Xylulose 5-phosphate <=> Sedoheptulose 7-phosphate + D-Glyceraldehyde 3-phosphate. Reaction R01641 (tkt, CEQ07_05340, CEQ07_05345), as in step 3 of module M00007.
7. Sedoheptulose 7-phosphate + D-Glyceraldehyde 3-phosphate <=> D-Erythrose 4-phosphate + D-Fructose 6-phosphate. Reaction R08575 (tal), as in step 2 of module M00007.
8. D-Erythrose 4-phosphate + D-Xylulose 5-phosphate <=> D-Fructose 6-phosphate + D-Glyceraldehyde 3-phosphate. Reaction R01067 (tkt, CEQ07_05340, CEQ07_05345), as in step 1 of module M00007.
9. D-Fructose 6-phosphate <=> alpha-D-Glucose 6-phosphate. alpha-D-Glucose 6-phosphate <=> D-Fructose 6-phosphate (R13199, EC 5.3.1.9). Catalysed by glucose-6-phosphate isomerase: CEQ07_00430.
10. alpha-D-Glucose 6-phosphate <=> beta-D-Glucose 6-phosphate (R02739, EC 5.3.1.9). Catalysed by glucose-6-phosphate isomerase: CEQ07_00430.

Assimilatory sulfate reduction, sulfate => H2S (module M00176, partly present):
1. Sulfate <=> Adenylyl sulfate. ATP + Sulfate <=> Diphosphate + Adenylyl sulfate (R00529, EC 2.7.7.4). Catalysed by sulfate adenylyltransferase subunit 1: CEQ07_10730; sulfate adenylyltransferase subunit 2: CEQ07_10725; sulfate adenylyltransferase: CEQ07_00705.
2. Adenylyl sulfate <=> 3'-Phosphoadenylyl sulfate. Reaction R00509. No gene is listed for this step.
3. 3'-Phosphoadenylyl sulfate <=> Sulfite. Thioredoxin + 3'-Phosphoadenylyl sulfate <=> Thioredoxin disulfide + Sulfite + Adenosine 3',5'-bisphosphate (R02021, EC 1.8.4.8). Catalysed by phosphoadenosine phosphosulfate reductase: CEQ07_10720.
4. Sulfite <=> Hydrogen sulfide. Hydrogen sulfide + 3 NADP+ + 3 H2O <=> Sulfite + 3 NADPH + 3 H+ (R00858, EC 1.8.1.2). Catalysed by sulfite reductase (NADPH) flavoprotein alpha-component: CEQ07_10735; sulfite reductase (NADPH) hemoprotein beta-component: CEQ07_10740.

Dimethylsulfoniopropionate (DMSP) degradation, demethylation pathway, DMSP => methanethiol (module M00990, partly present):
1. S,S-Dimethyl-beta-propiothetin <=> 3-(Methylthio)propanoate. Reaction R10333. No gene is listed for this step.
2. 3-(Methylthio)propanoate <=> 3-(Methylthio)propanoyl-CoA. ATP + 3-(Methylthio)propanoate + CoA <=> AMP + Diphosphate + 3-(Methylthio)propanoyl-CoA (R10820, EC 6.2.1.44). Catalysed by 3-(methylthio)propionyl---CoA ligase: CEQ07_03165.
3. 3-(Methylthio)propanoyl-CoA <=> 3-(Methylthio)acryloyl-CoA. 3-(Methylthio)propanoyl-CoA + Acceptor <=> 3-(Methylthio)acryloyl-CoA + Reduced acceptor (R11130, EC 1.3.99.41). Catalysed by 3-(methylsulfanyl)propanoyl-CoA dehydrogenase: CEQ07_05295.
4. 3-(Methylthio)acryloyl-CoA <=> Methanethiol + Acetaldehyde. Reaction R10936. No gene is listed for this step.

Further reactions:
* Acetyl-CoA <=> Malonyl-CoA. ATP + Acetyl-CoA + HCO3- <=> ADP + Orthophosphate + Malonyl-CoA (R00742, EC 6.4.1.2). Catalysed by acetyl-CoA carboxylase, biotin carboxylase subunit: accC (CEQ07_01045); acetyl-CoA carboxylase carboxyl transferase subunit alpha: CEQ07_07735; acetyl-CoA carboxylase carboxyl transferase subunit beta: CEQ07_08035; acetyl-CoA carboxylase biotin carboxyl carrier protein: CEQ07_01040.
* 3-Hydroxypropionyl-CoA <=> Propenoyl-CoA. 3-Hydroxypropionyl-CoA <=> Propenoyl-CoA + H2O (R03045, EC 4.2.1.17). Catalysed by 3-hydroxyacyl-CoA dehydrogenase / enoyl-CoA hydratase / 3-hydroxybutyryl-CoA epimerase / enoyl-CoA isomerase: CEQ07_00290.
* Crotonoyl-CoA <=> (S)-3-Hydroxybutanoyl-CoA. (S)-3-Hydroxybutanoyl-CoA <=> Crotonoyl-CoA + H2O (R03026, EC 4.2.1.17). Catalysed by 3-hydroxyacyl-CoA dehydrogenase / enoyl-CoA hydratase / 3-hydroxybutyryl-CoA epimerase / enoyl-CoA isomerase: CEQ07_00290.
* (S)-3-Hydroxybutanoyl-CoA <=> Acetoacetyl-CoA. (S)-3-Hydroxybutanoyl-CoA + NAD+ <=> Acetoacetyl-CoA + NADH + H+ (R01975, EC 1.1.1.35). Catalysed by 3-hydroxyacyl-CoA dehydrogenase / enoyl-CoA hydratase / 3-hydroxybutyryl-CoA epimerase / enoyl-CoA isomerase: CEQ07_00290.
* Acetoacetyl-CoA <=> Acetyl-CoA. 2 Acetyl-CoA <=> CoA + Acetoacetyl-CoA (R00238, EC 2.3.1.16, 2.3.1.9). Catalysed by acetyl-CoA C-acetyltransferase: CEQ07_10520, CEQ07_11295, CEQ07_11590; acetyl-CoA acyltransferase: CEQ07_10785.
* Acetoacetyl-CoA <=> (R)-3-Hydroxybutanoyl-CoA. (R)-3-Hydroxybutanoyl-CoA + NADP+ <=> Acetoacetyl-CoA + NADPH + H+ (R01977, EC 1.1.1.36). Catalysed by acetoacetyl-CoA reductase: CEQ07_02925, CEQ07_04960.
* Oxaloacetate + Acetyl-CoA <=> Citrate. Citrate + CoA <=> Acetyl-CoA + H2O + Oxaloacetate (R00351, EC 2.3.3.1, 2.3.3.5). Catalysed by citrate synthase: gltA (CEQ07_04465); 2-methylcitrate synthase: CEQ07_04420.
* Isocitrate <=> Oxalosuccinate. Isocitrate + NADP+ <=> Oxalosuccinate + NADPH + H+ (R01899, EC 1.1.1.42). Catalysed by isocitrate dehydrogenase: CEQ07_09315.
* Oxalosuccinate <=> 2-Oxoglutarate. Oxalosuccinate <=> 2-Oxoglutarate + CO2 (R00268, EC 1.1.1.42). Catalysed by isocitrate dehydrogenase: CEQ07_09315.
* 2-Oxoglutarate <=> L-Glutamate. L-Glutamate + NADP+ + H2O <=> 2-Oxoglutarate + Ammonia + NADPH + H+ (R00248, EC 1.4.1.3, 1.4.1.4). Catalysed by glutamate dehydrogenase (NAD(P)+): CEQ07_04470; glutamate dehydrogenase (NADP+): CEQ07_07905.
* 5-Aminopentanoate <=> 5-Oxopentanoate. 5-Aminopentanoate + 2-Oxoglutarate <=> 5-Oxopentanoate + L-Glutamate (R02274, EC 2.6.1.48). Catalysed by 4-aminobutyrate aminotransferase / (S)-3-amino-2-methylpropionate transaminase / 5-aminovalerate transaminase: gabT (CEQ07_01280).
* 5-Oxopentanoate <=> Glutarate. 5-Oxopentanoate + NAD+ + H2O <=> Glutarate + NADH + H+ (R02401, EC 1.2.1.20). Catalysed by succinate-semialdehyde dehydrogenase / glutarate-semialdehyde dehydrogenase: CEQ07_00045, CEQ07_01290.
* Glutaryl-CoA <=> Crotonoyl-CoA. Glutaryl-CoA + Electron-transferring flavoprotein <=> Crotonoyl-CoA + Reduced electron-transferring flavoprotein + CO2 (R02488, EC 1.3.8.6). Catalysed by glutaryl-CoA dehydrogenase: CEQ07_10680.
* L-2-Aminoadipate <=> 2-Oxoadipate. L-2-Aminoadipate + 2-Oxoglutarate <=> 2-Oxoadipate + L-Glutamate (R01939, EC 2.6.1.39). Catalysed by 2-aminoadipate transaminase: CEQ07_02040.
* 2-Oxoadipate <=> (R)-2-Hydroxyglutarate. 2-Oxoadipate + Oxygen <=> (R)-2-Hydroxyglutarate + CO2 (R13011, EC 1.13.11.93). Catalysed by 2-oxoadipate dioxygenase/decarboxylase: CEQ07_02045.
* Glycine <=> L-Serine. 5,10-Methylenetetrahydrofolate + Glycine + H2O <=> Tetrahydrofolate + L-Serine (R00945, EC 2.1.2.1). Catalysed by glycine hydroxymethyltransferase: glyA (CEQ07_01165).
* 2-Phospho-D-glycerate <=> Phosphoenolpyruvate. 2-Phospho-D-glycerate <=> Phosphoenolpyruvate + H2O (R00658, EC 4.2.1.11). Catalysed by enolase 1/2/3: CEQ07_06545.
* 2-(1,2-Epoxy-1,2-dihydrophenyl)acetyl-CoA <=> 2-Oxepin-2(3H)-ylideneacetyl-CoA (R09837, EC 5.3.3.18). Catalysed by 2-(1,2-epoxy-1,2-dihydrophenyl)acetyl-CoA isomerase: CEQ07_10770.
* 3-Oxo-5,6-dehydrosuberyl-CoA <=> 5-Carboxy-2-pentenoyl-CoA. 3-Oxo-5,6-dehydrosuberyl-CoA + CoA <=> 5-Carboxy-2-pentenoyl-CoA + Acetyl-CoA (R09839, EC 2.3.1.223). Catalysed by 2-(1,2-epoxy-1,2-dihydrophenyl)acetyl-CoA isomerase: CEQ07_10770.
* 5-Carboxy-2-pentenoyl-CoA <=> (3S)-3-Hydroxyadipyl-CoA. 5-Carboxy-2-pentenoyl-CoA + H2O <=> (3S)-3-Hydroxyadipyl-CoA (R06942, EC 4.2.1.17). Catalysed by 3-hydroxyacyl-CoA dehydrogenase / enoyl-CoA hydratase / 3-hydroxybutyryl-CoA epimerase / enoyl-CoA isomerase: CEQ07_00290.
* (3S)-3-Hydroxyadipyl-CoA <=> 3-Oxoadipyl-CoA. (3S)-3-Hydroxyadipyl-CoA + NAD+ <=> 3-Oxoadipyl-CoA + NADH + H+ (R06941, EC 1.1.1.35). Catalysed by 3-hydroxyacyl-CoA dehydrogenase / enoyl-CoA hydratase / 3-hydroxybutyryl-CoA epimerase / enoyl-CoA isomerase: CEQ07_00290.
* 3-Oxoadipyl-CoA <=> Succinyl-CoA. Succinyl-CoA + Acetyl-CoA <=> CoA + 3-Oxoadipyl-CoA (R00829, EC 2.3.1.16, 2.3.1.174). Catalysed by acetyl-CoA acyltransferase: CEQ07_10785; 3-oxoadipyl-CoA thiolase: pcaF (CEQ07_11115).
* Acetate <=> Acetyl phosphate. ATP + Acetate <=> ADP + Acetyl phosphate (R00315, EC 2.7.2.1). Catalysed by acetate kinase: CEQ07_11570.
* Acetate <=> Acetyl-CoA. ATP + Acetate + CoA <=> AMP + Diphosphate + Acetyl-CoA (R00235, EC 6.2.1.1). Catalysed by acetyl-CoA synthetase: CEQ07_07060.
* 10-Formyltetrahydrofolate <=> 5,10-Methenyltetrahydrofolate. 5,10-Methenyltetrahydrofolate + H2O <=> 10-Formyltetrahydrofolate + H+ (R01655, EC 3.5.4.9). Catalysed by methylenetetrahydrofolate dehydrogenase (NADP+) / methenyltetrahydrofolate cyclohydrolase: CEQ07_06025.
* 5,10-Methenyltetrahydrofolate <=> 5,10-Methylenetetrahydrofolate. 5,10-Methylenetetrahydrofolate + NADP+ <=> 5,10-Methenyltetrahydrofolate + NADPH (R01220, EC 1.5.1.5). Catalysed by methylenetetrahydrofolate dehydrogenase (NADP+) / methenyltetrahydrofolate cyclohydrolase: CEQ07_06025.
* 5,10-Methylenetetrahydrofolate <=> 5-Methyltetrahydrofolate. 5-Methyltetrahydrofolate + NAD+ <=> 5,10-Methylenetetrahydrofolate + NADH + H+ (R07168, EC 1.5.1.54). Catalysed by methylenetetrahydrofolate reductase (NADH): metF (CEQ07_01835).
* (2R)-3-Sulfolactate <=> 3-Sulfopyruvate. (2R)-3-Sulfolactate + NAD+ <=> 3-Sulfopyruvate + NADH + H+ (R07136, EC 1.1.1.37). Catalysed by malate dehydrogenase: CEQ07_04430.
* L-Aspartate <=> 4-Phospho-L-aspartate. ATP + L-Aspartate <=> ADP + 4-Phospho-L-aspartate (R00480, EC 2.7.2.4). Catalysed by aspartate kinase: CEQ07_04365.
* 4-Phospho-L-aspartate <=> L-Aspartate 4-semialdehyde. L-Aspartate 4-semialdehyde + Orthophosphate + NADP+ <=> 4-Phospho-L-aspartate + NADPH + H+ (R02291, EC 1.2.1.11). Catalysed by aspartate-semialdehyde dehydrogenase: asd (CEQ07_05590).
* 3-Oxopropanoate <=> Acetyl-CoA. 3-Oxopropanoate + CoA + NAD+ <=> Acetyl-CoA + CO2 + NADH + H+ (R00705, EC 1.2.1.18, 1.2.1.27). Catalysed by malonate-semialdehyde dehydrogenase (acetylating) / methylmalonate-semialdehyde dehydrogenase: mmsA (CEQ07_02940).
* 3-Oxopropanoate <=> Acetyl-CoA. 3-Oxopropanoate + CoA + NADP+ <=> Acetyl-CoA + CO2 + NADPH + H+ (R00706, EC 1.2.1.18). Catalysed by malonate-semialdehyde dehydrogenase (acetylating) / methylmalonate-semialdehyde dehydrogenase: mmsA.
* (S)-Malate <=> Pyruvate + CO2. (S)-Malate + NADP+ <=> Pyruvate + CO2 + NADPH + H+ (R00216, EC 1.1.1.40). Catalysed by malate dehydrogenase (oxaloacetate-decarboxylating)(NADP+): CEQ07_02650, CEQ07_02750.
* Nitrite <=> Nitric oxide. Nitric oxide + H2O + Ferricytochrome c <=> Nitrite + Ferrocytochrome c + H+ (R00783, EC 1.7.2.1). Catalysed by nitrite reductase (NO-forming): nirK (CEQ07_04645).
* Nitrite <=> Nitric oxide. Nitric oxide + H2O + Oxidized azurin <=> Nitrite + Reduced azurin + H+ (R00785, EC 1.7.2.1). Catalysed by nitrite reductase (NO-forming): nirK.
* Thiosulfate <=> Sulfate. Thiosulfate + 5 H2O + 8 Ferricytochrome c <=> 2 Sulfate + 8 Ferrocytochrome c + 10 H+ (R10151). Catalysed by sulfur-oxidizing protein SoxY: CEQ07_03625; sulfur-oxidizing protein SoxZ: soxZ (CEQ07_03620).
* Nitric oxide <=> Nitrous oxide. 2 Nitric oxide + 2 Ferrocytochrome c + 2 H+ <=> Nitrous oxide + 2 Ferricytochrome c + H2O (R00294, EC 1.7.2.5). Catalysed by nitric oxide reductase subunit B: CEQ07_05975.
* Acetaldehyde <=> Acetate. Acetaldehyde + NAD+ + H2O <=> Acetate + NADH + H+ (R00710, EC 1.2.1.3). Catalysed by alcohol / (R,R)-butanediol / aldehyde dehydrogenase: CEQ07_06930.
* Acetaldehyde <=> Acetate. Acetaldehyde + NADP+ + H2O <=> Acetate + NADPH + H+ (R00711, EC 1.2.1.-). Catalysed by aldehyde dehydrogenase: CEQ07_01075.
* Succinate <=> Succinyl-CoA. Succinyl-CoA + Acetate <=> Acetyl-CoA + Succinate (R10343, EC 2.8.3.18). Catalysed by succinyl-CoA:acetate CoA-transferase: CEQ07_09010.
